FA synthesis - cytosolic in Homo sapiens
Subsystem of S1SBMLmodel (Benjamin-Reyes-S/Microbiome_Knowledge_Graph_Use_Cases), a genome-scale metabolic model of Homo sapiens. It holds 32 reactions and 8 genes.

- ATP + HCO3- + Acetyl-CoA => H + ADP + Orthophosphate + Malonyl-CoA in the cytosol. ACCOAC ATP + Acetyl-CoA + HCO3- --> ADP + Orthophosphate + Malonyl-CoA (EC 6.4.1.2), encoded by ACACA or ACACB. Rhea 11309, 11308; KEGG R00742; MetaNetX MNXR190515.
- Malonyl-CoA + acyl carrier protein <=> CoA + Malonyl-[acyl-carrier protein] in the cytosol. MCOATA Malonyl-CoA + Acyl-carrier protein --> CoA + Malonyl-[acyl-carrier protein] (EC 2.3.1.39, 2.3.1.0, 2.3.1.85, 2.3.1.86), encoded by FASN or MCAT. Rhea 41792; KEGG R01626; MetaNetX MNXR145554.
- H + Acetyl-ACP + Malonyl-[acyl-carrier protein] => CO2 + acyl carrier protein + Acetoacetyl-ACP in the cytosol. r0678 Acetyl-[acyl-carrier protein] + Malonyl-[acyl-carrier protein] --> Acetoacetyl-[acp] + CO2 + Acyl-carrier protein (EC 2.3.1.85), encoded by FASN or OXSM. KEGG R04355; MetaNetX MNXR100912.
- Acetyl-CoA + acyl carrier protein => CoA + Acetyl-ACP in the cytosol. ACOATA Acetyl-CoA + Acyl-carrier protein --> CoA + Acetyl-[acyl-carrier protein] (EC 2.3.1.38, 2.3.1.179, 2.3.1.180, 2.3.1.41, 2.3.1.85, 2.3.1.86), encoded by FASN. Rhea 41788; KEGG R01624; MetaNetX MNXR152846.
- NADP + (R)-3-Hydroxybutanoyl-ACP <=> H + NADPH + Acetoacetyl-ACP in the cytosol. r0691 (3R)-3-Hydroxybutanoyl-[acyl-carrier protein] + NADP+ --> Acetoacetyl-[acp] + NADPH + H+ (EC 2.3.1.85), encoded by FASN. KEGG R04533; MetaNetX MNXR94951.
- H + Malonyl-[acyl-carrier protein] + Butyryl-ACP => CO2 + acyl carrier protein + 3-Oxohexanoyl-ACP in the cytosol. r0760 Butyryl-[acp] + Malonyl-[acyl-carrier protein] --> 3-Oxohexanoyl-[acp] + CO2 + Acyl-carrier protein (EC 2.3.1.85), encoded by FASN or OXSM. Rhea 41820; KEGG R04952; MetaNetX MNXR109245.
- NADP + D-3-Hydroxyhexanoyl-ACP <=> H + NADPH + 3-Oxohexanoyl-ACP in the cytosol. r0761 (R)-3-Hydroxyhexanoyl-[acp] + NADP+ --> 3-Oxohexanoyl-[acp] + NADPH + H+ (EC 2.3.1.85), encoded by FASN. KEGG R04953; MetaNetX MNXR94952.
- H + Malonyl-[acyl-carrier protein] + Hexanoyl-ACP => CO2 + acyl carrier protein + 3-Oxooctanoyl-ACP in the cytosol. r0764 Hexanoyl-[acp] + Malonyl-[acyl-carrier protein] --> 3-Oxooctanoyl-[acp] + CO2 + Acyl-carrier protein (EC 2.3.1.85), encoded by FASN or OXSM. Rhea 41836; KEGG R04957; MetaNetX MNXR109248.
- NADP + (R)-3-Hydroxyoctanoyl-ACP <=> H + NADPH + 3-Oxooctanoyl-ACP in the cytosol. r0694 (3R)-3-Hydroxyoctanoyl-[acyl-carrier protein] + NADP+ --> 3-Oxooctanoyl-[acp] + NADPH + H+ (EC 2.3.1.85), encoded by FASN. KEGG R04536; MetaNetX MNXR94953.
- H + Malonyl-[acyl-carrier protein] + Octanoyl-ACP => CO2 + acyl carrier protein + 3-Oxodecanoyl-ACP in the cytosol. r0766 Octanoyl-[acp] + Malonyl-[acyl-carrier protein] --> 3-Oxodecanoyl-[acp] + CO2 + Acyl-carrier protein (EC 2.3.1.85), encoded by FASN or OXSM. Rhea 41852; KEGG R04960; MetaNetX MNXR109251.
- NADP + (R)-3-Hydroxydecanoyl-ACP <=> H + NADPH + 3-Oxodecanoyl-ACP in the cytosol. r0692 (3R)-3-Hydroxydecanoyl-[acyl-carrier protein] + NADP+ --> 3-Oxodecanoyl-[acp] + NADPH (EC 2.3.1.85), encoded by FASN. KEGG R04534; MetaNetX MNXR94941.
- H + Malonyl-[acyl-carrier protein] + Decanoyl-ACP => CO2 + acyl carrier protein + 3-Oxododecanoyl-ACP in the cytosol. r0768 Decanoyl-[acp] + Malonyl-[acyl-carrier protein] --> 3-Oxododecanoyl-[acp] + CO2 + Acyl-carrier protein (EC 2.3.1.85), encoded by FASN or OXSM. Rhea 41868; KEGG R04963; MetaNetX MNXR109254.
- NADP + D-3-Hydroxydodecanoyl-ACP <=> H + NADPH + 3-Oxododecanoyl-ACP in the cytosol. r0769 (R)-3-Hydroxydodecanoyl-[acp] + NADP+ --> 3-Oxododecanoyl-[acp] + NADPH + H+ (EC 2.3.1.85), encoded by FASN. KEGG R04964; MetaNetX MNXR94942.
- H + Dodecanoyl-ACP + Malonyl-[acyl-carrier protein] => CO2 + acyl carrier protein + 3-Oxotetradecanoyl-ACP in the cytosol. r0713 Dodecanoyl-[acyl-carrier protein] + Malonyl-[acyl-carrier protein] --> 3-Oxotetradecanoyl-[acp] + CO2 + Acyl-carrier protein (EC 2.3.1.85), encoded by FASN or OXSM. Rhea 41884; KEGG R04726; MetaNetX MNXR109082.
- NADP + (R)-3-Hydroxytetradecanoyl-ACP <=> NADPH + 3-Oxotetradecanoyl-ACP in the cytosol. r0701 (3R)-3-Hydroxytetradecanoyl-[acyl-carrier protein] + NADP+ --> 3-Oxotetradecanoyl-[acp] + NADPH + H+ (EC 2.3.1.85), encoded by FASN. KEGG R04566; MetaNetX MNXR94944.
- H + Myristoyl-ACP + Malonyl-[acyl-carrier protein] => CO2 + acyl carrier protein + 3-Oxohexadecanoyl-ACP in the cytosol. r0772 Tetradecanoyl-[acp] + Malonyl-[acyl-carrier protein] --> 3-Oxohexadecanoyl-[acp] + CO2 + Acyl-carrier protein (EC 2.3.1.85), encoded by FASN or OXSM. Rhea 41900; KEGG R04968; MetaNetX MNXR109257.
- NADP + (R)-3-Hydroxypalmitoyl-ACP <=> H + NADPH + 3-Oxohexadecanoyl-ACP in the cytosol. r0696 (3R)-3-Hydroxypalmitoyl-[acyl-carrier protein] + NADP+ --> 3-Oxohexadecanoyl-[acp] + NADPH + H+ (EC 2.3.1.85), encoded by FASN. KEGG R04543; MetaNetX MNXR94946.
- (R)-3-Hydroxybutanoyl-ACP <=> H2O + But-2-enoyl-ACP in the cytosol. r0681 3R)-3-Hydroxybutanoyl-[acyl-carrier protein] --> But-2-enoyl-[acyl-carrier protein] + H2O (EC 2.3.1.85), encoded by FASN. KEGG R04428; MetaNetX MNXR94886.
- NADP + Butyryl-ACP <=> H + NADPH + But-2-enoyl-ACP in the cytosol. r0682 Butyryl-[acp] + NADP+ --> But-2-enoyl-[acyl-carrier protein] + NADPH + H+ (EC 2.3.1.85), encoded by FASN or PECR or MECR. KEGG R04430; MetaNetX MNXR108884.
- D-3-Hydroxyhexanoyl-ACP <=> H2O + (2E)-Hexenoyl-ACP in the cytosol. r0762 (R)-3-Hydroxyhexanoyl-[acp] --> trans-Hex-2-enoyl-[acp] + H2O (EC 2.3.1.85), encoded by FASN. Rhea 41808; KEGG R04954; MetaNetX MNXR94887.
- NADP + Hexanoyl-ACP <=> H + NADPH + (2E)-Hexenoyl-ACP in the cytosol. r0763 Hexanoyl-[acp] + NADP+ --> trans-Hex-2-enoyl-[acp] + NADPH + H+ (EC 2.3.1.85), encoded by FASN. Rhea 41833, 41832; KEGG R04956; MetaNetX MNXR109247.
- (R)-3-Hydroxyoctanoyl-ACP <=> H2O + (2E)-Octenoyl-ACP in the cytosol. r0695 (3R)-3-Hydroxyoctanoyl-[acyl-carrier protein] --> trans-Oct-2-enoyl-[acp] + H2O (EC 2.3.1.85), encoded by FASN. Rhea 41844; KEGG R04537; MetaNetX MNXR94888.
- NADP + Octanoyl-ACP <=> H + NADPH + (2E)-Octenoyl-ACP in the cytosol. r0765 Octanoyl-[acp] + NADP+ --> trans-Oct-2-enoyl-[acp] + NADPH + H+ (EC 2.3.1.85), encoded by FASN. Rhea 41849, 41848; KEGG R04959; MetaNetX MNXR109250.
- (R)-3-Hydroxydecanoyl-ACP <=> H2O + (2E)-Decenoyl-ACP in the cytosol. r0693 (3R)-3-Hydroxydecanoyl-[acyl-carrier protein] --> trans-Dec-2-enoyl-[acp] + H2O (EC 2.3.1.85), encoded by FASN. Rhea 41860; KEGG R04535; MetaNetX MNXR94876.
- NADP + Decanoyl-ACP <=> H + NADPH + (2E)-Decenoyl-ACP in the cytosol. r0767 Decanoyl-[acp] + NADP+ --> trans-Dec-2-enoyl-[acp] + NADPH + H+ (EC 2.3.1.85), encoded by FASN. Rhea 41865, 41864; KEGG R04962; MetaNetX MNXR109253.
- D-3-Hydroxydodecanoyl-ACP <=> H2O + (2E)-Dodecenoyl-ACP in the cytosol. r0770 (R)-3-Hydroxydodecanoyl-[acp] --> trans-Dodec-2-enoyl-[acp] + H2O (EC 2.3.1.85), encoded by FASN. Rhea 41876; KEGG R04965; MetaNetX MNXR94877.
- NADP + Dodecanoyl-ACP <=> H + NADPH + (2E)-Dodecenoyl-ACP in the cytosol. r0712 Dodecanoyl-[acyl-carrier protein] + NADP+ --> trans-Dodec-2-enoyl-[acp] + NADPH + H+ (EC 2.3.1.85), encoded by FASN. Rhea 41881, 41880; KEGG R04725; MetaNetX MNXR109081.
- (R)-3-Hydroxytetradecanoyl-ACP <=> H2O + (2E)-Tetradecenoyl-ACP in the cytosol. r0702 (3R)-3-Hydroxytetradecanoyl-[acyl-carrier protein] --> trans-Tetradec-2-enoyl-[acp] + H2O (EC 2.3.1.85), encoded by FASN. Rhea 41892; KEGG R04568; MetaNetX MNXR94879.
- NADP + Myristoyl-ACP <=> H + NADPH + (2E)-Tetradecenoyl-ACP in the cytosol. r0771 Tetradecanoyl-[acp] + NADP+ --> trans-Tetradec-2-enoyl-[acp] + NADPH + H+ (EC 2.3.1.85), encoded by FASN. Rhea 41897, 41896; KEGG R04967; MetaNetX MNXR109256.
- (R)-3-Hydroxypalmitoyl-ACP <=> H2O + (2E)-Hexadecenoyl-ACP in the cytosol. r0697 (3R)-3-Hydroxypalmitoyl-[acyl-carrier protein] --> trans-Hexadec-2-enoyl-[acp] + H2O (EC 2.3.1.85), encoded by FASN. KEGG R04544; MetaNetX MNXR94881.
- NADP + Palmitoyl-ACP <=> H + NADPH + (2E)-Hexadecenoyl-ACP in the cytosol. r0773 Hexadecanoyl-[acp] + NADP+ --> trans-Hexadec-2-enoyl-[acp] + NADPH + H+ (EC 2.3.1.85), encoded by FASN. Rhea 41913, 41912; KEGG R04970; MetaNetX MNXR109259.
- H2O + Palmitoyl-ACP => H + acyl carrier protein + Hexadecanoic acid in the cytosol. FA160ACPH Hexadecanoyl-[acp] + H2O --> Acyl-carrier protein + Hexadecanoic acid (EC 3.1.2.14), encoded by FASN or OLAH. Rhea 41932; KEGG R01706; MetaNetX MNXR107135, MNXR99097.

Genes: ACACA, ACACB, FASN, MCAT, OXSM, PECR, MECR, OLAH